A KEGG organism pathway
Organism: Nitrosospira lacus (Prokaryotes > Bacteria > Betaproteobacteria > Nitrosospira) (part 4 of 6)
Derived from the reference map by orthology, which does not show that the pathway is active here.

## Reaction sequence 56
6) 2-[(2-Aminoethylcarbamoyl)methyl]-2-hydroxybutanedioate <=> 2-[(L-Alanin-3-ylcarbamoyl)methyl]-3-(2-aminoethylcarbamoyl)-2-hydroxypropanoate. ATP + 2-[(2-Aminoethylcarbamoyl)methyl]-2-hydroxybutanedioate + L-2,3-Diaminopropanoate <=> AMP + Diphosphate + 2-[(L-Alanin-3-ylcarbamoyl)methyl]-3-(2-aminoethylcarbamoyl)-2-hydroxypropanoate (R12311, EC 6.3.2.55). Catalysed by 2-[(L-alanin-3-ylcarbamoyl)methyl]-3-(2-aminoethylcarbamoyl)-2-hydroxypropanoate/diaminobutyryl-citryl-ethanolamine synthase: EBAPG3_006475.
7) 2-[(L-Alanin-3-ylcarbamoyl)methyl]-3-(2-aminoethylcarbamoyl)-2-hydroxypropanoate <=> Staphyloferrin B. ATP + 2-[(L-Alanin-3-ylcarbamoyl)methyl]-3-(2-aminoethylcarbamoyl)-2-hydroxypropanoate + 2-Oxoglutarate <=> AMP + Diphosphate + Staphyloferrin B (R12312, EC 6.3.2.56). Catalysed by staphyloferrin B/achromobactin synthase: EBAPG3_006460.

## Reaction sequence 57 (genes listed for only part of it)
1) Sulfur-carrier protein <=> Adenylyl-[sulfur-carrier protein]. Reaction R07459. No gene is listed for this step.
2) Adenylyl-[sulfur-carrier protein] <=> Thiocarboxy-[sulfur-carrier protein]. Reaction R07461. No gene is listed for this step.
3) New starting compound: Glycine <=> Iminoglycine. Glycine + Oxygen <=> Iminoglycine + Hydrogen peroxide (R07463, EC 1.4.3.19). Catalysed by glycine oxidase: thiO (EBAPG3_002815).
4) 1-Deoxy-D-xylulose 5-phosphate + Iminoglycine + Thiocarboxy-[sulfur-carrier protein] <=> 2-[(2R,5Z)-2-Carboxy-4-methylthiazol-5(2H)-ylidene]ethyl phosphate. 1-Deoxy-D-xylulose 5-phosphate + Iminoglycine + Thiocarboxy-[sulfur-carrier protein] <=> 2-[(2R,5Z)-2-Carboxy-4-methylthiazol-5(2H)-ylidene]ethyl phosphate + Sulfur-carrier protein + 2 H2O (R10247, EC 2.8.1.10). Catalysed by thiazole synthase: EBAPG3_002240.
5) 2-[(2R,5Z)-2-Carboxy-4-methylthiazol-5(2H)-ylidene]ethyl phosphate <=> 2-(2-Carboxy-4-methylthiazol-5-yl)ethyl phosphate. Reaction R09977. No gene is listed for this step.
6) New starting compound: Aminoimidazole ribotide <=> 4-Amino-2-methyl-5-(phosphooxymethyl)pyrimidine. Aminoimidazole ribotide + S-Adenosyl-L-methionine <=> 4-Amino-2-methyl-5-(phosphooxymethyl)pyrimidine + 5'-Deoxyadenosine + L-Methionine + Formate + CO (R03472, EC 4.1.99.17). Catalysed by phosphomethylpyrimidine synthase: EBAPG3_014605.
7) 4-Amino-2-methyl-5-(phosphooxymethyl)pyrimidine <=> 4-Amino-5-hydroxymethyl-2-methylpyrimidine diphosphate. ATP + 4-Amino-2-methyl-5-(phosphooxymethyl)pyrimidine <=> ADP + 4-Amino-5-hydroxymethyl-2-methylpyrimidine diphosphate (R04509, EC 2.7.4.7). Catalysed by hydroxymethylpyrimidine/phosphomethylpyrimidine kinase: thiD (EBAPG3_003285).
8) 4-Amino-5-hydroxymethyl-2-methylpyrimidine diphosphate + 2-(2-Carboxy-4-methylthiazol-5-yl)ethyl phosphate <=> Thiamin monophosphate. 4-Amino-5-hydroxymethyl-2-methylpyrimidine diphosphate + 2-(2-Carboxy-4-methylthiazol-5-yl)ethyl phosphate <=> Thiamin monophosphate + Diphosphate + CO2 (R10712, EC 2.5.1.3). Catalysed by thiamine-phosphate pyrophosphorylase: EBAPG3_003280.
9) Thiamin monophosphate <=> Thiamin diphosphate. ATP + Thiamin monophosphate <=> ADP + Thiamin diphosphate (R00617, EC 2.7.4.16). Catalysed by thiamine-monophosphate kinase: thiL (EBAPG3_002495).

## Reaction sequence 58 (genes listed for only part of it)
1) D-Erythrose 4-phosphate <=> 4-Phospho-D-erythronate. Reaction R01825. No gene is listed for this step.
2) 4-Phospho-D-erythronate <=> 2-Oxo-3-hydroxy-4-phosphobutanoate. Reaction R04210. No gene is listed for this step.
3) 2-Oxo-3-hydroxy-4-phosphobutanoate <=> O-Phospho-4-hydroxy-L-threonine. O-Phospho-4-hydroxy-L-threonine + 2-Oxoglutarate <=> 2-Oxo-3-hydroxy-4-phosphobutanoate + L-Glutamate (R05085, EC 2.6.1.52). Catalysed by phosphoserine aminotransferase: EBAPG3_013915.
4) O-Phospho-4-hydroxy-L-threonine <=> 2-Amino-3-oxo-4-phosphonooxybutyrate. O-Phospho-4-hydroxy-L-threonine + NAD+ <=> 2-Amino-3-oxo-4-phosphonooxybutyrate + NADH + H+ (R05681, EC 1.1.1.262). Catalysed by 4-hydroxythreonine-4-phosphate dehydrogenase: pdxA (EBAPG3_004790).
5) 2-Amino-3-oxo-4-phosphonooxybutyrate <=> 3-Amino-2-oxopropyl phosphate. 2-Amino-3-oxo-4-phosphonooxybutyrate <=> 3-Amino-2-oxopropyl phosphate + CO2 (R07406, EC 1.1.1.262). Catalysed by 4-hydroxythreonine-4-phosphate dehydrogenase: pdxA.
6) 3-Amino-2-oxopropyl phosphate <=> Pyridoxine phosphate. 3-Amino-2-oxopropyl phosphate + 1-Deoxy-D-xylulose 5-phosphate <=> Pyridoxine phosphate + Orthophosphate + 2 H2O (R05838, EC 2.6.99.2). Catalysed by pyridoxine 5-phosphate synthase: EBAPG3_011625.
7) Pyridoxine phosphate <=> Pyridoxal phosphate. Reaction R00278. No gene is listed for this step.

## Reaction sequence 59
1) L-Ornithine <=> L-Glutamate 5-semialdehyde. L-Ornithine + 2-Oxoglutarate <=> L-Glutamate 5-semialdehyde + L-Glutamate (R00667, EC 2.6.1.13). Catalysed by ornithine--oxo-acid transaminase: EBAPG3_006030.
2) L-Glutamate 5-semialdehyde <=> (S)-1-Pyrroline-5-carboxylate. L-Glutamate 5-semialdehyde <=> (S)-1-Pyrroline-5-carboxylate + H2O (R03314). Non-enzymatic.
3) (S)-1-Pyrroline-5-carboxylate <=> L-Proline. L-Proline + NAD+ <=> (S)-1-Pyrroline-5-carboxylate + NADH + H+ (R01248, EC 1.5.1.2). Catalysed by pyrroline-5-carboxylate reductase: EBAPG3_005045. Alternatively: Reaction R01251 (EBAPG3_005045), as in step 4 of reaction sequence 38.
4) L-Proline <=> (S)-1-Pyrroline-5-carboxylate. Reaction R01253 (putA), as in step 1 of reaction sequence 47.

## Reaction sequence 60 (genes listed for only part of it)
1) AMP <=> IMP. Reaction R00181. No gene is listed for this step.
2) IMP <=> Inosine. IMP + H2O <=> Inosine + Orthophosphate (R01126, EC 3.1.3.5). Catalysed by 5'-nucleotidase: EBAPG3_013805; 5'/3'-nucleotidase: EBAPG3_004495.
3) From the substrate of step 1: AMP <=> Adenosine. AMP + H2O <=> Adenosine + Orthophosphate (R00183, EC 3.1.3.5). Catalysed by 5'-nucleotidase: EBAPG3_013805; 5'/3'-nucleotidase: EBAPG3_004495.
4) Adenosine <=> Inosine. Adenosine + H2O <=> Inosine + Ammonia (R01560, EC 3.5.4.4). Catalysed by adenosine deaminase: EBAPG3_013795; purine-nucleoside/S-methyl-5'-thioadenosine phosphorylase / adenosine deaminase: EBAPG3_013150.
5) Inosine <=> Hypoxanthine. Inosine + Orthophosphate <=> Hypoxanthine + alpha-D-Ribose 1-phosphate (R01863, EC 2.4.2.1). Catalysed by purine-nucleoside/S-methyl-5'-thioadenosine phosphorylase / adenosine deaminase: EBAPG3_013150.
6) Hypoxanthine <=> Xanthine. Reaction R01768 or R01769. No gene is listed for this step.
7) Xanthine <=> Urate. Reaction R02103 or R02107. No gene is listed for this step.

## Reaction sequence 61
1) Chorismate <=> Prephenate (R01715, EC 5.4.99.5). Catalysed by chorismate mutase / prephenate dehydratase: pheA (EBAPG3_013925).
2) Prephenate <=> 3-(4-Hydroxyphenyl)pyruvate. Prephenate + NAD+ <=> 3-(4-Hydroxyphenyl)pyruvate + CO2 + NADH + H+ (R01728, EC 1.3.1.12). Catalysed by prephenate dehydrogenase: EBAPG3_013940.
3) 3-(4-Hydroxyphenyl)pyruvate <=> L-Tyrosine. L-Tyrosine + 2-Oxoglutarate <=> 3-(4-Hydroxyphenyl)pyruvate + L-Glutamate (R00734, EC 2.6.1.1, 2.6.1.9). Catalysed by aspartate aminotransferase: EBAPG3_009925; histidinol-phosphate aminotransferase: EBAPG3_006325, EBAPG3_013930.

## Reaction sequence 62 (genes listed for only part of it)
1) Tetrahydrofolate <=> 5,10-Methylenetetrahydrofolate. Reaction R00945 (glyA), as in step 1 of reaction sequence 12.
2) 5,10-Methylenetetrahydrofolate <=> 5,10-Methenyltetrahydrofolate. 5,10-Methylenetetrahydrofolate + NADP+ <=> 5,10-Methenyltetrahydrofolate + NADPH (R01220, EC 1.5.1.5). Catalysed by methylenetetrahydrofolate dehydrogenase (NADP+) / methenyltetrahydrofolate cyclohydrolase: EBAPG3_003885.
3) 5,10-Methenyltetrahydrofolate <=> 10-Formyltetrahydrofolate. 5,10-Methenyltetrahydrofolate + H2O <=> 10-Formyltetrahydrofolate + H+ (R01655, EC 3.5.4.9). Catalysed by methylenetetrahydrofolate dehydrogenase (NADP+) / methenyltetrahydrofolate cyclohydrolase: EBAPG3_003885.
4) 10-Formyltetrahydrofolate <=> Tetrahydrofolate. Reaction R00943. No gene is listed for this step.

## Reaction sequence 63 (genes listed for only part of it)
1) L-Valine <=> 3-Methyl-2-oxobutanoic acid. Reaction R01214 (EBAPG3_012680), as in step 5 of reaction sequence 6.
2) 3-Methyl-2-oxobutanoic acid <=> 2-Dehydropantoate. 5,10-Methylenetetrahydrofolate + 3-Methyl-2-oxobutanoic acid + H2O <=> Tetrahydrofolate + 2-Dehydropantoate (R01226, EC 2.1.2.11). Catalysed by 3-methyl-2-oxobutanoate hydroxymethyltransferase: panB (EBAPG3_006600).
3) 2-Dehydropantoate <=> (R)-Pantoate. Reaction R02472. No gene is listed for this step.
4) New starting compound: L-Aspartate <=> beta-Alanine. Reaction R00489. No gene is listed for this step.
5) (R)-Pantoate + beta-Alanine <=> Pantothenate. ATP + (R)-Pantoate + beta-Alanine <=> AMP + Diphosphate + Pantothenate (R02473, EC 6.3.2.1). Catalysed by pantoate--beta-alanine ligase: EBAPG3_006595.

## Reaction sequence 64 (genes listed for only part of it)
1) Sulfate <=> Adenylyl sulfate. ATP + Sulfate <=> Diphosphate + Adenylyl sulfate (R00529, EC 2.7.7.4). Catalysed by sulfate adenylyltransferase subunit 1: EBAPG3_012235; sulfate adenylyltransferase subunit 2: EBAPG3_012240.
2) Adenylyl sulfate <=> 3'-Phosphoadenylyl sulfate. Reaction R00509. No gene is listed for this step.
3) 3'-Phosphoadenylyl sulfate <=> Sulfite. Thioredoxin + 3'-Phosphoadenylyl sulfate <=> Thioredoxin disulfide + Sulfite + Adenosine 3',5'-bisphosphate (R02021, EC 1.8.4.8). Catalysed by phosphoadenosine phosphosulfate reductase: EBAPG3_012245.
4) Sulfite <=> Hydrogen sulfide. Hydrogen sulfide + 6 Oxidized ferredoxin + 3 H2O <=> Sulfite + 6 Reduced ferredoxin + 6 H+ (R00859, EC 1.8.7.1). Catalysed by sulfite reductase (ferredoxin): EBAPG3_012250.

## Reaction sequence 65 (genes listed for only part of it)
1) Pyruvate <=> (R)-2-Methylmalate. Reaction R07399. No gene is listed for this step.
2) (R)-2-Methylmalate <=> 2-Methylmaleate. (R)-2-Methylmalate <=> 2-Methylmaleate + H2O (R03896, EC 4.2.1.35). Catalysed by 3-isopropylmalate/(R)-2-methylmalate dehydratase large subunit: leuC; 3-isopropylmalate/(R)-2-methylmalate dehydratase small subunit: leuD.
3) 2-Methylmaleate <=> D-erythro-3-Methylmalate. 2-Methylmaleate + H2O <=> D-erythro-3-Methylmalate (R03898, EC 4.2.1.35). Catalysed by 3-isopropylmalate/(R)-2-methylmalate dehydratase large subunit: leuC; 3-isopropylmalate/(R)-2-methylmalate dehydratase small subunit: leuD.
4) D-erythro-3-Methylmalate <=> 2-Oxobutanoate. 2-Oxobutanoate + CO2 + NADH + H+ <=> D-erythro-3-Methylmalate + NAD+ (R00994, EC 1.1.1.85). Catalysed by 3-isopropylmalate dehydrogenase: leuB.

## Reaction sequence 66 (genes listed for only part of it)
1) 5-(2-Hydroxyethyl)-4-methylthiazole <=> 4-Methyl-5-(2-phosphooxyethyl)thiazole. Reaction R04448. No gene is listed for this step.
2) New starting compound: 4-Amino-5-hydroxymethyl-2-methylpyrimidine <=> 4-Amino-2-methyl-5-(phosphooxymethyl)pyrimidine. ATP + 4-Amino-5-hydroxymethyl-2-methylpyrimidine <=> ADP + 4-Amino-2-methyl-5-(phosphooxymethyl)pyrimidine (R03471, EC 2.7.1.49). Catalysed by hydroxymethylpyrimidine/phosphomethylpyrimidine kinase: thiD.
3) 4-Amino-2-methyl-5-(phosphooxymethyl)pyrimidine <=> 4-Amino-5-hydroxymethyl-2-methylpyrimidine diphosphate. Reaction R04509 (thiD), as in step 7 of reaction sequence 57.
4) 4-Amino-5-hydroxymethyl-2-methylpyrimidine diphosphate + 4-Methyl-5-(2-phosphooxyethyl)thiazole <=> Thiamin monophosphate. 4-Amino-5-hydroxymethyl-2-methylpyrimidine diphosphate + 4-Methyl-5-(2-phosphooxyethyl)thiazole <=> Diphosphate + Thiamin monophosphate (R03223, EC 2.5.1.3). Catalysed by thiamine-phosphate pyrophosphorylase: EBAPG3_003280.

## Reaction sequence 67 (genes listed for only part of it)
1) Dimethylallyl diphosphate + Isopentenyl diphosphate <=> Geranyl diphosphate. Dimethylallyl diphosphate + Isopentenyl diphosphate <=> Diphosphate + Geranyl diphosphate (R01658, EC 2.5.1.1). Catalysed by farnesyl diphosphate synthase: EBAPG3_001535.
2) Geranyl diphosphate + Isopentenyl diphosphate <=> trans,trans-Farnesyl diphosphate. Geranyl diphosphate + Isopentenyl diphosphate <=> Diphosphate + trans,trans-Farnesyl diphosphate (R02003, EC 2.5.1.10). Catalysed by farnesyl diphosphate synthase: EBAPG3_001535.
3) trans,trans-Farnesyl diphosphate + Isopentenyl diphosphate <=> Geranylgeranyl diphosphate. Reaction R02061. No gene is listed for this step.

## Reaction sequence 68 (genes listed for only part of it)
1) L-Methionine <=> S-Adenosyl-L-methionine. Orthophosphate + Diphosphate + S-Adenosyl-L-methionine <=> ATP + L-Methionine + H2O (R00177, EC 2.5.1.6). Catalysed by S-adenosylmethionine synthetase: EBAPG3_003670.
2) S-Adenosyl-L-methionine <=> S-Adenosyl-L-homocysteine. Reaction R04858. No gene is listed for this step.
3) S-Adenosyl-L-homocysteine <=> L-Homocysteine. S-Adenosyl-L-homocysteine + H2O <=> Adenosine + L-Homocysteine (R00192, EC 3.13.2.1). Catalysed by adenosylhomocysteinase: EBAPG3_003675.
4) L-Serine + L-Homocysteine <=> L-Cystathionine. Reaction R01290. No gene is listed for this step.

## Reaction sequence 69 (genes listed for only part of it)
1) L-Arginine <=> Agmatine. L-Arginine <=> Agmatine + CO2 (R00566, EC 4.1.1.19). Catalysed by arginine decarboxylase: EBAPG3_012775.
2) Agmatine <=> Putrescine. Reaction R01157. No gene is listed for this step.
3) New starting compound: S-Adenosyl-L-methionine <=> S-Adenosylmethioninamine. Reaction R00178. No gene is listed for this step.
4) S-Adenosylmethioninamine + Putrescine <=> Spermidine. S-Adenosylmethioninamine + Putrescine <=> 5'-Methylthioadenosine + Spermidine (R01920, EC 2.5.1.16). Catalysed by spermidine synthase: EBAPG3_002380.

## Reaction sequence 70 (genes listed for only part of it)
1) Putrescine <=> N-Acetylputrescine. Reaction R01156. No gene is listed for this step.
2) N-Acetylputrescine <=> N4-Acetylaminobutanal. N-Acetylputrescine + H2O + Oxygen <=> N4-Acetylaminobutanal + Ammonia + Hydrogen peroxide (R04025, EC 1.4.3.4). Catalysed by monoamine oxidase: EBAPG3_010685.
3) N4-Acetylaminobutanal <=> 4-Acetamidobutanoate. N4-Acetylaminobutanal + NAD+ + H2O <=> 4-Acetamidobutanoate + NADH + H+ (R05050, EC 1.2.1.3). Catalysed by aldehyde dehydrogenase (NAD+): EBAPG3_008575.
4) 4-Acetamidobutanoate <=> 4-Aminobutanoate. Reaction R01987. No gene is listed for this step.

## Reaction sequence 71 (genes listed for only part of it)
1) D-Ribulose 5-phosphate <=> D-Arabinose 5-phosphate. Reaction R01530. No gene is listed for this step.
2) D-Arabinose 5-phosphate <=> 3-Deoxy-D-manno-octulosonate 8-phosphate. Reaction R03254. No gene is listed for this step.
3) 3-Deoxy-D-manno-octulosonate 8-phosphate <=> 3-Deoxy-D-manno-octulosonate. 3-Deoxy-D-manno-octulosonate 8-phosphate + H2O <=> 3-Deoxy-D-manno-octulosonate + Orthophosphate (R03350, EC 3.1.3.45). Catalysed by 3-deoxy-D-manno-octulosonate 8-phosphate phosphatase (KDO 8-P phosphatase): EBAPG3_002310.
4) 3-Deoxy-D-manno-octulosonate <=> CMP-3-deoxy-D-manno-octulosonate. CTP + 3-Deoxy-D-manno-octulosonate <=> Diphosphate + CMP-3-deoxy-D-manno-octulosonate (R03351, EC 2.7.7.38). Catalysed by 3-deoxy-manno-octulosonate cytidylyltransferase (CMP-KDO synthetase): EBAPG3_004160.

## Reaction sequence 72 (genes listed for only part of it)
1) Triacylglycerol <=> 1,2-Diacyl-sn-glycerol. Triacylglycerol + H2O <=> 1,2-Diacyl-sn-glycerol + Fatty acid (R02250, EC 3.1.1.3). Catalysed by triacylglycerol lipase: EBAPG3_006575.
2) 1,2-Diacyl-sn-glycerol <=> 1-Acylglycerol. 1,2-Diacyl-sn-glycerol + H2O <=> 1-Acylglycerol + Fatty acid (R02687, EC 3.1.1.3). Catalysed by triacylglycerol lipase: EBAPG3_006575.
3) 1-Acylglycerol <=> Glycerol. Reaction R01351. No gene is listed for this step.

## Reaction sequence 73
1) Starch <=> D-Glucose 1-phosphate. Starch + Orthophosphate <=> Amylose + D-Glucose 1-phosphate (R02111, EC 2.4.1.1). Catalysed by glycogen phosphorylase: EBAPG3_005805, EBAPG3_006370, EBAPG3_008150; 4-alpha-glucanotransferase: EBAPG3_008410; 4-alpha-glucanotransferase: EBAPG3_005830.
2) D-Glucose 1-phosphate <=> D-Glucose 6-phosphate (R08639, EC 5.4.2.2). Catalysed by phosphoglucomutase: EBAPG3_004345; phosphomannomutase / phosphoglucomutase: EBAPG3_012670.

## Reaction sequence 74 (genes listed for only part of it)
1) GMP <=> Guanosine. GMP + H2O <=> Guanosine + Orthophosphate (R01227, EC 3.1.3.5). Catalysed by 5'-nucleotidase: EBAPG3_013805; 5'/3'-nucleotidase: EBAPG3_004495.
2) Guanosine <=> Guanine. Guanosine + Orthophosphate <=> Guanine + alpha-D-Ribose 1-phosphate (R02147, EC 2.4.2.1). Catalysed by purine-nucleoside/S-methyl-5'-thioadenosine phosphorylase / adenosine deaminase: EBAPG3_013150.
3) Guanine <=> Xanthine. Reaction R01676. No gene is listed for this step.
4) Xanthine <=> Urate. Reaction R02103 or R02107. No gene is listed for this step.

## Further reactions
  Propanoyl-CoA <=> L-erythro-3-Methylmalyl-CoA. Propanoyl-CoA + Glyoxylate <=> L-erythro-3-Methylmalyl-CoA (R00934, EC 4.1.3.24). Catalysed by malyl-CoA/(S)-citramalyl-CoA lyase: EBAPG3_012580.
  (3S)-Citramalyl-CoA <=> Acetyl-CoA + Pyruvate (R00237, EC 4.1.3.25). Catalysed by malyl-CoA/(S)-citramalyl-CoA lyase: EBAPG3_012580.
  trans,trans-Farnesyl diphosphate <=> Presqualene diphosphate. 2 trans,trans-Farnesyl diphosphate <=> Diphosphate + Presqualene diphosphate (R00702, EC 2.5.1.21). Catalysed by farnesyl-diphosphate farnesyltransferase: EBAPG3_013085.
  Presqualene diphosphate <=> Squalene. Presqualene diphosphate + NADPH + H+ <=> Diphosphate + Squalene + NADP+ (R02872, EC 2.5.1.21). Catalysed by farnesyl-diphosphate farnesyltransferase: EBAPG3_013085.
  2-Hydroxymuconate <=> gamma-Oxalocrotonate (R03966, EC 5.3.2.6). Catalysed by 4-oxalocrotonate tautomerase: EBAPG3_009215.
  2-Hydroxy-5-methyl-cis,cis-muconate <=> 2-Oxo-5-methyl-cis-muconate (R05389, EC 5.3.2.6). Catalysed by 4-oxalocrotonate tautomerase: EBAPG3_009215.
  3-Oxo-OPC8-CoA <=> OPC6-CoA. OPC6-CoA + Acetyl-CoA <=> CoA + 3-Oxo-OPC8-CoA (R07891, EC 2.3.1.16). Catalysed by acetyl-CoA acyltransferase: EBAPG3_002370.
  3-Oxo-OPC6-CoA <=> OPC4-CoA. OPC4-CoA + Acetyl-CoA <=> CoA + 3-Oxo-OPC6-CoA (R07895, EC 2.3.1.16). Catalysed by acetyl-CoA acyltransferase: EBAPG3_002370.
  3-Oxo-OPC4-CoA <=> (+)-7-Isojasmonic acid CoA. (+)-7-Isojasmonic acid CoA + Acetyl-CoA <=> CoA + 3-Oxo-OPC4-CoA (R07899, EC 2.3.1.16). Catalysed by acetyl-CoA acyltransferase: EBAPG3_002370.
  Pyruvate <=> Phosphoenolpyruvate. ATP + Pyruvate + H2O <=> AMP + Phosphoenolpyruvate + Orthophosphate (R00199, EC 2.7.9.2). Catalysed by pyruvate, water dikinase: EBAPG3_012955.
  2-Oxoglutarate <=> L-Glutamate. L-Glutamate + NADP+ + H2O <=> 2-Oxoglutarate + Ammonia + NADPH + H+ (R00248, EC 1.4.1.4). Catalysed by glutamate dehydrogenase (NADP+): EBAPG3_000610.
  5'-Methylthioadenosine <=> 5-Methylthio-D-ribose. 5'-Methylthioadenosine + H2O <=> Adenine + 5-Methylthio-D-ribose (R01401, EC 3.2.2.9). Catalysed by adenosylhomocysteine nucleosidase: EBAPG3_003590.
  5'-Methylthioadenosine <=> S-Methyl-5-thio-D-ribose 1-phosphate. 5'-Methylthioadenosine + Orthophosphate <=> Adenine + S-Methyl-5-thio-D-ribose 1-phosphate (R01402, EC 2.4.2.28). Catalysed by purine-nucleoside/S-methyl-5'-thioadenosine phosphorylase / adenosine deaminase: EBAPG3_013150.
  Geranylgeranyl diphosphate <=> Prephytoene diphosphate. 2 Geranylgeranyl diphosphate <=> Diphosphate + Prephytoene diphosphate (R02065, EC 2.5.1.32). Catalysed by 15-cis-phytoene synthase: hpnD (EBAPG3_000100).
  Prephytoene diphosphate <=> 15-cis-Phytoene. Prephytoene diphosphate <=> Diphosphate + 15-cis-Phytoene (R04218, EC 2.5.1.32). Catalysed by 15-cis-phytoene synthase: hpnD.
  trans-Anhydromevalonate 5-phosphate <=> Isopentenyl phosphate. trans-Anhydromevalonate 5-phosphate <=> Isopentenyl phosphate + CO2 (R12895, EC 4.1.1.126). Catalysed by flavin prenyltransferase: EBAPG3_002270.
  5-Oxopentanoate <=> Glutarate. 5-Oxopentanoate + NAD+ + H2O <=> Glutarate + NADH + H+ (R02401, EC 1.2.1.20). Catalysed by succinate-semialdehyde dehydrogenase / glutarate-semialdehyde dehydrogenase: EBAPG3_000615.
  D-Ribulose 1,5-bisphosphate <=> 2-Phosphoglycolate + 3-Phospho-D-glycerate. D-Ribulose 1,5-bisphosphate + Oxygen <=> 3-Phospho-D-glycerate + 2-Phosphoglycolate (R03140, EC 4.1.1.39). Catalysed by ribulose-bisphosphate carboxylase large chain: rbcL; ribulose-bisphosphate carboxylase small chain: EBAPG3_001970, EBAPG3_005570.
  2-Phosphoglycolate <=> Glycolate. 2-Phosphoglycolate + H2O <=> Glycolate + Orthophosphate (R01334, EC 3.1.3.18). Catalysed by phosphoglycolate phosphatase: EBAPG3_000220.
  Glycolate + Oxygen <=> Glyoxylate + Hydrogen peroxide (R00475, EC 1.1.3.15). Catalysed by glycolate dehydrogenase FAD-linked subunit: EBAPG3_001880; glycolate dehydrogenase FAD-binding subunit: EBAPG3_001875; glycolate dehydrogenase iron-sulfur subunit: EBAPG3_001870, EBAPG3_003790.
  Glyoxylate + L-Glutamate <=> 2-Oxoglutarate + Glycine. Glycine + 2-Oxoglutarate <=> Glyoxylate + L-Glutamate (R00372, EC 2.6.1.44). Catalysed by alanine-glyoxylate transaminase / serine-glyoxylate transaminase / serine-pyruvate transaminase: EBAPG3_003685.
  Glyoxylate <=> Glycine. L-Alanine + Glyoxylate <=> Pyruvate + Glycine (R00369, EC 2.6.1.44). Catalysed by alanine-glyoxylate transaminase / serine-glyoxylate transaminase / serine-pyruvate transaminase: EBAPG3_003685.
  Demethylmenaquinol <=> Menaquinol. Demethylmenaquinol + S-Adenosyl-L-methionine <=> Menaquinol + S-Adenosyl-L-homocysteine (R09736, EC 2.1.1.163). Catalysed by demethylmenaquinone methyltransferase / 2-methoxy-6-polyprenyl-1,4-benzoquinol methylase: EBAPG3_014545.
  Cob(II)yrinate a,c diamide <=> Adenosyl cobyrinate a,c diamide. 2 ATP + 2 Cob(II)yrinate a,c diamide + [Reduced NADPH---hemoprotein reductase] <=> 2 Triphosphate + 2 Adenosyl cobyrinate a,c diamide + [Oxidized NADPH---hemoprotein reductase] (R12184, EC 2.5.1.17). Catalysed by cob(I)alamin adenosyltransferase: EBAPG3_003170.
  Adenosyl cobyrinate hexaamide <=> Adenosyl cobinamide. ATP + Adenosyl cobyrinate hexaamide + (R)-1-Aminopropan-2-ol <=> ADP + Orthophosphate + Adenosyl cobinamide (R07302, EC 6.3.1.10). Catalysed by adenosylcobinamide-phosphate synthase: EBAPG3_013230.
  Adenosyl cobyrinate hexaamide <=> Adenosyl cobinamide phosphate. Adenosyl cobyrinate hexaamide + D-1-Aminopropan-2-ol O-phosphate + ATP <=> Adenosyl cobinamide phosphate + ADP + Orthophosphate (R06529, EC 6.3.1.10). Catalysed by adenosylcobinamide-phosphate synthase: EBAPG3_013230.
  4-Methylbenzyl alcohol <=> p-Tolualdehyde. 4-Methylbenzyl alcohol + NAD+ <=> p-Tolualdehyde + NADH + H+ (R05282, EC 1.1.1.90). Catalysed by aryl-alcohol dehydrogenase: EBAPG3_008565.
  2-Methylbenzyl alcohol <=> 2-Methylbenzaldehyde. 2-Methylbenzyl alcohol + NAD+ <=> 2-Methylbenzaldehyde + NADH + H+ (R05348, EC 1.1.1.90). Catalysed by aryl-alcohol dehydrogenase: EBAPG3_008565.
  3-Methylbenzyl alcohol <=> 3-Methylbenzaldehyde. 3-Methylbenzyl alcohol + NAD+ <=> 3-Methylbenzaldehyde + NADH + H+ (R05347, EC 1.1.1.90). Catalysed by aryl-alcohol dehydrogenase: EBAPG3_008565.
  3-Oxoadipyl-CoA <=> Succinyl-CoA. Succinyl-CoA + Acetyl-CoA <=> CoA + 3-Oxoadipyl-CoA (R00829, EC 2.3.1.16). Catalysed by acetyl-CoA acyltransferase: EBAPG3_002370.
  Coproporphyrin III <=> Fe-coproporphyrin III. Fe-coproporphyrin III + 2 H+ <=> Coproporphyrin III + Fe2+ (R11329, EC 4.99.1.9). Catalysed by protoporphyrin/coproporphyrin ferrochelatase: EBAPG3_000535.
  L-Leucine <=> 4-Methyl-2-oxopentanoate. L-Leucine + 2-Oxoglutarate <=> 4-Methyl-2-oxopentanoate + L-Glutamate (R01090, EC 2.6.1.42). Catalysed by branched-chain amino acid aminotransferase: EBAPG3_012680.
  Oxaloacetate <=> L-Aspartate. L-Aspartate + 2-Oxoglutarate <=> Oxaloacetate + L-Glutamate (R00355, EC 2.6.1.1). Catalysed by aspartate aminotransferase: EBAPG3_009925.
  Pyruvate <=> L-Alanine. L-Alanine + 2-Oxoglutarate <=> Pyruvate + L-Glutamate (R00258, EC 2.6.1.2). Catalysed by alanine-synthesizing transaminase: EBAPG3_007375.
  Anthraniloyl-CoA <=> 2-Methylquinolin-4-ol. Anthraniloyl-CoA + 2 Malonyl-CoA <=> 2-Methylquinolin-4-ol + 3 CO2 + 3 CoA (R12049, EC 2.3.1.-). Catalysed by acyl carrier protein: EBAPG3_001320, EBAPG3_001565, EBAPG3_004095, EBAPG3_012600, EBAPG3_014405.
  Indoleglycerol phosphate <=> Indole. Indoleglycerol phosphate <=> Indole + D-Glyceraldehyde 3-phosphate (R02340, EC 4.2.1.20). Catalysed by tryptophan synthase alpha chain: EBAPG3_007175; tryptophan synthase beta chain: trpB.
  Nitrite <=> Nitric oxide. Nitric oxide + H2O + Ferricytochrome c <=> Nitrite + Ferrocytochrome c + H+ (R00783, EC 1.7.2.1). Catalysed by nitrite reductase (NO-forming): nirK (EBAPG3_001590), nirK (EBAPG3_003135).
  Nitrite <=> Nitric oxide. Nitric oxide + H2O + Oxidized azurin <=> Nitrite + Reduced azurin + H+ (R00785, EC 1.7.2.1). Catalysed by nitrite reductase (NO-forming): nirK.
  Acetate <=> Acetyl phosphate. ATP + Acetate <=> ADP + Acetyl phosphate (R00315, EC 2.7.2.1). Catalysed by acetate kinase: EBAPG3_012990.
  Acetate <=> Acetyl-CoA. ATP + Acetate + CoA <=> AMP + Diphosphate + Acetyl-CoA (R00235, EC 6.2.1.1). Catalysed by acetyl-CoA synthetase: acs (EBAPG3_012045), EBAPG3_014425.
  5,10-Methylenetetrahydrofolate <=> 5-Methyltetrahydrofolate. 5-Methyltetrahydrofolate + NAD+ <=> 5,10-Methylenetetrahydrofolate + NADH + H+ (R07168, EC 1.5.1.54). Catalysed by methylenetetrahydrofolate reductase (NADH): metF (EBAPG3_003680).
  Thiamin monophosphate <=> Thiamine. Thiamin monophosphate + H2O <=> Thiamine + Orthophosphate (R02135, EC 3.1.3.100). Catalysed by ribosome biogenesis GTPase / thiamine phosphate phosphatase: rsgA (EBAPG3_005785).
  2-trans,6-trans-Farnesal <=> Farnesoic acid. 2-trans,6-trans-Farnesal + NAD+ + H2O <=> Farnesoic acid + NADH + H+ (R08146, EC 1.2.1.3). Catalysed by aldehyde dehydrogenase (NAD+): EBAPG3_008575.
  L-Threonine <=> 2-Oxobutanoate. L-Threonine <=> 2-Oxobutanoate + Ammonia (R00996, EC 4.3.1.19). Catalysed by threonine dehydratase: ilvA (EBAPG3_004195).
  S-Adenosyl-L-homocysteine <=> S-Ribosyl-L-homocysteine. S-Adenosyl-L-homocysteine + H2O <=> S-Ribosyl-L-homocysteine + Adenine (R00194, EC 3.2.2.9). Catalysed by adenosylhomocysteine nucleosidase: EBAPG3_003590.
  7,8-Dihydroneopterin 3'-triphosphate <=> 6-Pyruvoyltetrahydropterin. 7,8-Dihydroneopterin 3'-triphosphate <=> 6-Pyruvoyltetrahydropterin + Triphosphate (R04286, EC 4.2.3.12). Catalysed by 6-pyruvoyltetrahydropterin/6-carboxytetrahydropterin synthase: queD.
  N-Acetyl-D-mannosamine 6-phosphate <=> N-Acetylneuraminate 9-phosphate. N-Acetylneuraminate 9-phosphate + Orthophosphate <=> N-Acetyl-D-mannosamine 6-phosphate + Phosphoenolpyruvate + H2O (R04435, EC 2.5.1.56, 2.5.1.57). Catalysed by sialic acid synthase: EBAPG3_000870.
  Ammonia <=> L-Glutamine. ATP + L-Glutamate + Ammonia <=> ADP + Orthophosphate + L-Glutamine (R00253, EC 6.3.1.2). Catalysed by glutamine synthetase: glnA (EBAPG3_014620).
  (2R)-3-Sulfolactate <=> 3-Sulfopyruvate. (2R)-3-Sulfolactate + NAD+ <=> 3-Sulfopyruvate + NADH + H+ (R07136, EC 1.1.1.37). Catalysed by malate dehydrogenase: EBAPG3_006400, EBAPG3_006530.
  D-glycero-beta-D-manno-Heptose 1,7-bisphosphate <=> D-glycero-beta-D-manno-Heptose 1-phosphate. D-glycero-beta-D-manno-Heptose 1,7-bisphosphate + H2O <=> D-glycero-beta-D-manno-Heptose 1-phosphate + Orthophosphate (R05647, EC 3.1.3.82). Catalysed by D-glycero-D-manno-heptose 1,7-bisphosphate phosphatase: EBAPG3_004880.
  N2-Succinyl-L-arginine <=> N2-Succinyl-L-ornithine. N2-Succinyl-L-arginine + 2 H2O <=> N2-Succinyl-L-ornithine + CO2 + 2 Ammonia (R04189, EC 3.5.3.23). Catalysed by succinylarginine dihydrolase: astB (EBAPG3_010815).
  L-Serine <=> Pyruvate. L-Serine <=> Pyruvate + Ammonia (R00220, EC 4.3.1.19). Catalysed by threonine dehydratase: ilvA.
  3-Aminopropanal <=> beta-Alanine. 3-Aminopropanal + NAD+ + H2O <=> beta-Alanine + NADH + H+ (R00904, EC 1.2.1.3). Catalysed by aldehyde dehydrogenase (NAD+): EBAPG3_008575.
  8-Amino-7-(carboxyamino)nonanoate <=> Dethiobiotin. 8-Amino-7-(carboxyamino)nonanoate + ATP <=> Dethiobiotin + ADP + Orthophosphate (R12934, EC 6.3.3.3). Catalysed by dethiobiotin synthetase: bioD.
  CDP-4-dehydro-6-deoxy-D-glucose <=> CDP-4-dehydro-3,6-dideoxy-D-glucose. CDP-4-dehydro-3,6-dideoxy-D-glucose + NAD+ + H2O <=> CDP-4-dehydro-6-deoxy-D-glucose + NADH + H+ (R03391, EC 1.17.1.1). Catalysed by CDP-4-dehydro-6-deoxyglucose reductase, E3: EBAPG3_002985.
  CDP-4-dehydro-6-deoxy-D-glucose <=> CDP-4-dehydro-3,6-dideoxy-D-glucose. CDP-4-dehydro-3,6-dideoxy-D-glucose + NADP+ + H2O <=> CDP-4-dehydro-6-deoxy-D-glucose + NADPH + H+ (R03392, EC 1.17.1.1). Catalysed by CDP-4-dehydro-6-deoxyglucose reductase, E3: EBAPG3_002985.
  1D-myo-Inositol 3-phosphate <=> myo-Inositol. 1D-myo-Inositol 3-phosphate + H2O <=> myo-Inositol + Orthophosphate (R01187, EC 3.1.3.25). Catalysed by myo-inositol-1(or 4)-monophosphatase: EBAPG3_003990, EBAPG3_005490.
  L-Tyrosine <=> 3,4-Dihydroxy-L-phenylalanine. L-Tyrosine + Oxygen <=> 3,4-Dihydroxy-L-phenylalanine + H2O (R00731, EC 1.14.18.1). Catalysed by tyrosinase: EBAPG3_007900, EBAPG3_008435, EBAPG3_010310, EBAPG3_013745.
  UDP-alpha-D-galactose <=> UDP-glucose. UDP-glucose <=> UDP-alpha-D-galactose (R00291, EC 5.1.3.2). Catalysed by UDP-glucose 4-epimerase: galE (EBAPG3_001405), EBAPG3_004145.
  1-Acyl-sn-glycerol 3-phosphate <=> Phosphatidate. Phosphatidate + CoA <=> 1-Acyl-sn-glycerol 3-phosphate + Acyl-CoA (R02241, EC 2.3.1.51). Catalysed by 1-acyl-sn-glycerol-3-phosphate acyltransferase: EBAPG3_001695, EBAPG3_004875.
  2,5-Dioxopentanoate <=> 2-Oxoglutarate. 2,5-Dioxopentanoate + NADP+ + H2O <=> 2-Oxoglutarate + NADPH + H+ (R00264, EC 1.2.1.3). Catalysed by aldehyde dehydrogenase (NAD+): EBAPG3_008575.
  D-glycero-alpha-D-manno-Heptose 1,7-bisphosphate <=> D-glycero-alpha-D-manno-Heptose 1-phosphate. D-glycero-alpha-D-manno-Heptose 1,7-bisphosphate + H2O <=> D-glycero-alpha-D-manno-Heptose 1-phosphate + Orthophosphate (R09771, EC 3.1.3.83). Catalysed by D-glycero-D-manno-heptose 1,7-bisphosphate phosphatase: EBAPG3_004880.
  Prephenate <=> Phenylpyruvate. Prephenate <=> Phenylpyruvate + H2O + CO2 (R01373, EC 4.2.1.51). Catalysed by chorismate mutase / prephenate dehydratase: pheA.
  Phenylpyruvate <=> L-Phenylalanine. L-Phenylalanine + 2-Oxoglutarate <=> Phenylpyruvate + L-Glutamate (R00694, EC 2.6.1.1, 2.6.1.9). Catalysed by aspartate aminotransferase: EBAPG3_009925; histidinol-phosphate aminotransferase: EBAPG3_006325, EBAPG3_013930.
  Succinate semialdehyde <=> Succinate. Succinate semialdehyde + NAD+ + H2O <=> Succinate + NADH + H+ (R00713, EC 1.2.1.16). Catalysed by succinate-semialdehyde dehydrogenase / glutarate-semialdehyde dehydrogenase: EBAPG3_000615.
  Succinate semialdehyde <=> Succinate. Succinate semialdehyde + NADP+ + H2O <=> Succinate + NADPH + H+ (R00714, EC 1.2.1.16, 1.2.1.79). Catalysed by succinate-semialdehyde dehydrogenase / glutarate-semialdehyde dehydrogenase: EBAPG3_000615.
  Benzyl alcohol <=> Benzaldehyde. Benzyl alcohol + NAD+ <=> Benzaldehyde + NADH + H+ (R01763, EC 1.1.1.90). Catalysed by aryl-alcohol dehydrogenase: EBAPG3_008565.
  L-Arogenate <=> L-Phenylalanine. L-Arogenate <=> L-Phenylalanine + H2O + CO2 (R00691, EC 4.2.1.51). Catalysed by chorismate mutase / prephenate dehydratase: pheA.
  D-Mannose 6-phosphate <=> 3-Deoxy-D-glycero-D-galacto-non-2-ulopyranosonate 9-phosphate. Phosphoenolpyruvate + D-Mannose 6-phosphate + H2O <=> 3-Deoxy-D-glycero-D-galacto-non-2-ulopyranosonate 9-phosphate + Orthophosphate (R11439, EC 2.5.1.132). Catalysed by sialic acid synthase: EBAPG3_000870.
  N,N'-Diacetyllegionaminate <=> CMP-N,N'-diacetyllegionaminate. CTP + N,N'-Diacetyllegionaminate <=> CMP-N,N'-diacetyllegionaminate + Diphosphate (R10182, EC 2.7.7.82). Catalysed by CMP-N,N'-diacetyllegionaminic acid synthase: EBAPG3_000885.
  L-Ornithine <=> Putrescine. L-Ornithine <=> Putrescine + CO2 (R00670, EC 4.1.1.17). Catalysed by ornithine decarboxylase: EBAPG3_006910.

The pathway described above: Metabolic pathways - Nitrosospira lacus
KEGG pathway nlc01100
